Fructose and mannose metabolism in Chlamydia trachomatis L1/1322/p2
Subsystem of Path2Models BMID000000142768, a genome-scale metabolic model of Chlamydia trachomatis L1/1322/p2. It holds 6 reactions and 7 genes.
The model assigns no subsystems; reactions are grouped by the KEGG pathway of their KEGG reaction, so a group may be only a fragment of its pathway. Arrows are two-way because the pipeline did not curate directions.

1. ATP:D-fructose-6-phosphate 1-phosphotransferase, EC 2.7.1.11
   H(+) + D-fructofuranose 1,6-bisphosphate(4-) + ADP <=> ATP + beta-D-fructofuranose 6-phosphate(2-)  (intracellular)
   Genes: L11322_00207
   KEGG R00756, R04779

2. diphosphate:D-fructose-6-phosphate 1-phosphotransferase, EC 2.7.1.90
   H(+) + D-fructofuranose 1,6-bisphosphate(4-) + phosphate <=> diphosphate(3-) + beta-D-fructofuranose 6-phosphate(2-)  (intracellular)
   Genes: L11322_00209 or L11322_00207 or MetaCyc_GJU4_214_MONOMER or MetaCyc_GJU4_216_MONOMER
   KEGG R00764, R02073

3. D-Fructose-1,6-bisphosphate 1-phosphohydrolase, EC 3.1.3.11
   H2O + D-fructofuranose 1,6-bisphosphate(4-) <=> beta-D-fructofuranose 6-phosphate(2-) + phosphate  (intracellular)
   Genes: L11322_00207
   KEGG R00762, R04780

4. D-fructose-1,6-bisphosphate D-glyceraldehyde-3-phosphate-lyase (glycerone-phosphate-forming), EC 4.1.2.13
   D-fructofuranose 1,6-bisphosphate(4-) <=> D-glyceraldehyde 3-phosphate + glycerone phosphate  (intracellular)
   Genes: MetaCyc_GJU4_226_MONOMER
   KEGG R01068, R01070

5. D-glyceraldehyde-3-phosphate aldose-ketose-isomerase, EC 5.3.1.1
   glycerone phosphate <=> D-glyceraldehyde 3-phosphate  (intracellular)
   Genes: L11322_00338 or MetaCyc_GJU4_346_MONOMER
   KEGG R01015

6. D-Fructose 1-phosphate D-glyceraldehyde-3-phosphate-lyase, EC 4.1.2.13
   D-glyceraldehyde + glycerone phosphate <=> D-fructofuranose 1-phosphate(2-)  (intracellular)
   Genes: MetaCyc_GJU4_226_MONOMER
   KEGG R02568

Genes: L11322_00338, MetaCyc_GJU4_346_MONOMER, L11322_00207, L11322_00209, MetaCyc_GJU4_214_MONOMER, MetaCyc_GJU4_216_MONOMER, MetaCyc_GJU4_226_MONOMER